Pathway: Sulfur cycle - Haloprofundus sp. MHR1
KEGG pathway halm01320
Organism: Haloprofundus sp. MHR1 (Prokaryotes > Archaea > Methanobacteriota > Haloprofundus)
Projected from a reference pathway through KEGG orthologs, so not all of it need apply to this organism.
Class: Pathway map

Sulfur is one of the six most common chemical elements CHNOPS that constitute living organisms. This map shows a biogeochemical cycle of sulfur compounds and how different microorganisms are responsible for chemical transformations under different environments including atmospheric, hydrospheric and lithospheric environments. Details of chemical reactions and responsible enzymes are shown in map00920 for Sulfur metabolism. Here chemical transformations are represented by KEGG modules, including sulfur reduction from elemental sulfur to hydrogen sulfide by sulfur-reducing bacteria and archaea, sulfide oxidation from hydrogen sulfide to elemental sulfur by sulfur-oxidizing phototrophs, sulfur oxidataion from thiosulfate to sulfate by sulfur-oxidizing chemotrophs, dissimilatory sulfate reduction by sulfate-reducing bacteria and archaea, and assimilatory sulfate reduction by both prokaryotes and eukaryotes excluding animals.

Reactions
3'-Phosphoadenylyl sulfate => Sulfite. Thioredoxin + 3'-Phosphoadenylyl sulfate <=> Thioredoxin disulfide + Sulfite + Adenosine 3',5'-bisphosphate (R02021, EC 1.8.4.8). Catalysed by phosphoadenosine phosphosulfate reductase: FCF25_11805, FCF25_11810.
Hydrogen sulfide => L-Cysteine. O-Acetyl-L-serine + Hydrogen sulfide <=> L-Cysteine + Acetate (R00897, EC 2.5.1.47). Catalysed by cysteine synthase: FCF25_15210.

Other genes on the map
FCF25_01440: DoxX family membrane protein [K16937; EC 1.8.5.2]
FCF25_02130: DoxX family protein [K16937; EC 1.8.5.2]
FCF25_10295: DoxX family protein [K16937; EC 1.8.5.2]
FCF25_12695: DoxX family protein [K16937; EC 1.8.5.2]

Modules complete in this genome
Cysteine biosynthesis, serine => cysteine (M00021)
